# Sulfur cycle - Sphingorhabdus sp. SMR4y
KEGG pathway sfla01320
Organism: Sphingorhabdus sp. SMR4y (Prokaryotes > Bacteria > Alphaproteobacteria > Sphingorhabdus)
Derived from the reference map by orthology, which does not show that the pathway is active here.
Class: Pathway map

## Assimilatory sulfate reduction, sulfate => H2S (module M00176, partly present)
Step 1: Sulfate => Adenylyl sulfate. ATP + Sulfate <=> Diphosphate + Adenylyl sulfate (R00529, EC 2.7.7.4). Catalysed by bifunctional enzyme CysN/CysC: tuf (SPHFLASMR4Y_00221); sulfate adenylyltransferase subunit 2: cysD (SPHFLASMR4Y_00220).
Step 2: Adenylyl sulfate => 3'-Phosphoadenylyl sulfate. ATP + Adenylyl sulfate <=> ADP + 3'-Phosphoadenylyl sulfate (R00509, EC 2.7.1.25). Catalysed by bifunctional enzyme CysN/CysC: tuf.
Step 3: 3'-Phosphoadenylyl sulfate => Sulfite. Thioredoxin + 3'-Phosphoadenylyl sulfate <=> Thioredoxin disulfide + Sulfite + Adenosine 3',5'-bisphosphate (R02021, EC 1.8.4.8). Catalysed by phosphoadenosine phosphosulfate reductase: cysH (SPHFLASMR4Y_00659).
Step 4: Sulfite => Hydrogen sulfide. Hydrogen sulfide + 3 NADP+ + 3 H2O <=> Sulfite + 3 NADPH + 3 H+ (R00858, EC 1.8.1.2). Catalysed by sulfite reductase (NADPH) hemoprotein beta-component: sir (SPHFLASMR4Y_00661).

## Further reactions
Hydrogen sulfide => L-Cysteine. O-Acetyl-L-serine + Hydrogen sulfide <=> L-Cysteine + Acetate (R00897, EC 2.5.1.47). Catalysed by cysteine synthase: cysK (SPHFLASMR4Y_00077), cysK (SPHFLASMR4Y_01221), cysK (SPHFLASMR4Y_02686).

## Modules complete in this genome
Cysteine biosynthesis, serine => cysteine (M00021)
